PlantCoreMetabolism v1.3.0 (NAMlab/PlantEd): Rubiscoshunt
Organism: an organism or community that the file does not name
39 reactions.

- G3P ⇌ 2-PG in the cytoplasm. 3PGAREARR-RXN:Phosphoglycerate mutase (EC 5.4.2.1), no gene assigned.
- 2-PG ⇌ WATER + PHOSPHO-ENOL-PYRUVATE in the cytoplasm. 2PGADEHYDRAT-RXN:Phosphopyruvate hydratase (EC 4.2.1.11), no gene assigned.
- 0.85 PROTON + PHOSPHO-ENOL-PYRUVATE + ADP → PYRUVATE + ATP in the cytoplasm. PEPDEPHOS-RXN:Pyruvate kinase (EC 2.7.1.40), no gene assigned.
- G3P ⇌ 2-PG in the cytoplasm. 3PGAREARR-RXN:Phosphoglycerate mutase (EC 5.4.2.1), no gene assigned.
- 2-PG ⇌ WATER + PHOSPHO-ENOL-PYRUVATE in the cytoplasm. 2PGADEHYDRAT-RXN:Phosphopyruvate hydratase (EC 4.2.1.11), no gene assigned.
- 0.85 PROTON + PHOSPHO-ENOL-PYRUVATE + ADP → PYRUVATE + ATP in the cytoplasm. PEPDEPHOS-RXN:Pyruvate kinase (EC 2.7.1.40), no gene assigned.
- G3P ⇌ 2-PG in the cytoplasm. 3PGAREARR-RXN:Phosphoglycerate mutase (EC 5.4.2.1), no gene assigned.
- 2-PG ⇌ WATER + PHOSPHO-ENOL-PYRUVATE in the cytoplasm. 2PGADEHYDRAT-RXN:Phosphopyruvate hydratase (EC 4.2.1.11), no gene assigned.
- 0.85 PROTON + PHOSPHO-ENOL-PYRUVATE + ADP → PYRUVATE + ATP in the cytoplasm. PEPDEPHOS-RXN:Pyruvate kinase (EC 2.7.1.40), no gene assigned.
- CARBON-DIOXIDE + D-RIBULOSE-15-P2 + WATER → 2 PROTON + 2 G3P in the plastid. RIBULOSE-BISPHOSPHATE-CARBOXYLASE-RXN:Ribulose-bisphosphate carboxylase (EC 4.1.1.39), no gene assigned.
- G3P ⇌ 2-PG in the plastid. 3PGAREARR-RXN:Phosphoglycerate mutase (EC 5.4.2.1), no gene assigned.
- 2-PG ⇌ WATER + PHOSPHO-ENOL-PYRUVATE in the plastid. 2PGADEHYDRAT-RXN:Phosphopyruvate hydratase (EC 4.2.1.11), no gene assigned.
- PHOSPHO-ENOL-PYRUVATE + 0.9 PROTON + ADP → PYRUVATE + ATP in the plastid. PEPDEPHOS-RXN:Pyruvate kinase (EC 2.7.1.40), no gene assigned.
- GAP + D-SEDOHEPTULOSE-7-P ⇌ XYLULOSE-5-PHOSPHATE + RIBOSE_5P in the plastid. 1TRANSKETO-RXN:Transketolase (EC 2.2.1.1), no gene assigned.
- RIBOSE_5P ⇌ RIBULOSE-5P in the plastid. RIB5PISOM-RXN:Ribose 5-phosphate epimerase (EC 5.3.1.6), no gene assigned.
- RIBULOSE-5P ⇌ XYLULOSE-5-PHOSPHATE in the plastid. RIBULP3EPIM-RXN:ribulose phosphate 3-epimerase (EC 5.1.3.1), no gene assigned.
- XYLULOSE-5-PHOSPHATE + ERYTHROSE-4P ⇌ FRUCTOSE-6P + GAP in the plastid. 2TRANSKETO-RXN:Transketolase (EC 2.2.1.1), no gene assigned.
- GAP + D-SEDOHEPTULOSE-7-P ⇌ ERYTHROSE-4P + FRUCTOSE-6P in the plastid. TRANSALDOL-RXN:Transaldolase (EC 2.2.1.2), no gene assigned.
- RIBULOSE-5P + ATP → D-RIBULOSE-15-P2 + 0.9 PROTON + ADP in the plastid. PHOSPHORIBULOKINASE-RXN:Phosphoribulokinase (EC 2.7.1.19), no gene assigned.
- D-RIBULOSE-15-P2 + WATER + CARBON-DIOXIDE → 2 G3P + 2 PROTON in the plastid. RIBULOSE-BISPHOSPHATE-CARBOXYLASE-RXN:Ribulose-bisphosphate carboxylase (EC 4.1.1.39), no gene assigned.
- G3P ⇌ 2-PG in the plastid. 3PGAREARR-RXN:Phosphoglycerate mutase (EC 5.4.2.1), no gene assigned.
- 2-PG ⇌ WATER + PHOSPHO-ENOL-PYRUVATE in the plastid. 2PGADEHYDRAT-RXN:Phosphopyruvate hydratase (EC 4.2.1.11), no gene assigned.
- PHOSPHO-ENOL-PYRUVATE + 0.9 PROTON + ADP → PYRUVATE + ATP in the plastid. PEPDEPHOS-RXN:Pyruvate kinase (EC 2.7.1.40), no gene assigned.
- D-SEDOHEPTULOSE-7-P + GAP ⇌ XYLULOSE-5-PHOSPHATE + RIBOSE_5P in the plastid. 1TRANSKETO-RXN:Transketolase (EC 2.2.1.1), no gene assigned.
- RIBOSE_5P ⇌ RIBULOSE-5P in the plastid. RIB5PISOM-RXN:Ribose 5-phosphate epimerase (EC 5.3.1.6), no gene assigned.
- RIBULOSE-5P ⇌ XYLULOSE-5-PHOSPHATE in the plastid. RIBULP3EPIM-RXN:ribulose phosphate 3-epimerase (EC 5.1.3.1), no gene assigned.
- XYLULOSE-5-PHOSPHATE + ERYTHROSE-4P ⇌ FRUCTOSE-6P + GAP in the plastid. 2TRANSKETO-RXN:Transketolase (EC 2.2.1.1), no gene assigned.
- GAP + D-SEDOHEPTULOSE-7-P ⇌ ERYTHROSE-4P + FRUCTOSE-6P in the plastid. TRANSALDOL-RXN:Transaldolase (EC 2.2.1.2), no gene assigned.
- RIBULOSE-5P + ATP → D-RIBULOSE-15-P2 + 0.9 PROTON + ADP in the plastid. PHOSPHORIBULOKINASE-RXN:Phosphoribulokinase (EC 2.7.1.19), no gene assigned.
- D-RIBULOSE-15-P2 + WATER + CARBON-DIOXIDE → 2 G3P + 2 PROTON in the plastid. RIBULOSE-BISPHOSPHATE-CARBOXYLASE-RXN:Ribulose-bisphosphate carboxylase (EC 4.1.1.39), no gene assigned.
- G3P ⇌ 2-PG in the plastid. 3PGAREARR-RXN:Phosphoglycerate mutase (EC 5.4.2.1), no gene assigned.
- 2-PG ⇌ WATER + PHOSPHO-ENOL-PYRUVATE in the plastid. 2PGADEHYDRAT-RXN:Phosphopyruvate hydratase (EC 4.2.1.11), no gene assigned.
- PHOSPHO-ENOL-PYRUVATE + 0.9 PROTON + ADP → PYRUVATE + ATP in the plastid. PEPDEPHOS-RXN:Pyruvate kinase (EC 2.7.1.40), no gene assigned.
- D-SEDOHEPTULOSE-7-P + GAP ⇌ XYLULOSE-5-PHOSPHATE + RIBOSE_5P in the plastid. 1TRANSKETO-RXN:Transketolase (EC 2.2.1.1), no gene assigned.
- RIBOSE_5P ⇌ RIBULOSE-5P in the plastid. RIB5PISOM-RXN:Ribose 5-phosphate epimerase (EC 5.3.1.6), no gene assigned.
- RIBULOSE-5P ⇌ XYLULOSE-5-PHOSPHATE in the plastid. RIBULP3EPIM-RXN:ribulose phosphate 3-epimerase (EC 5.1.3.1), no gene assigned.
- XYLULOSE-5-PHOSPHATE + ERYTHROSE-4P ⇌ FRUCTOSE-6P + GAP in the plastid. 2TRANSKETO-RXN:Transketolase (EC 2.2.1.1), no gene assigned.
- GAP + D-SEDOHEPTULOSE-7-P ⇌ ERYTHROSE-4P + FRUCTOSE-6P in the plastid. TRANSALDOL-RXN:Transaldolase (EC 2.2.1.2), no gene assigned.
- RIBULOSE-5P + ATP → D-RIBULOSE-15-P2 + 0.9 PROTON + ADP in the plastid. PHOSPHORIBULOKINASE-RXN:Phosphoribulokinase (EC 2.7.1.19), no gene assigned.